A KEGG organism pathway
Organism: Thermotoga petrophila RKU-1 (Prokaryotes > Bacteria > Thermotogota > Thermotoga)
Derived from the reference map by orthology, which does not show that the pathway is active here.

Reactions:
* L-Leucine <=> 4-Methyl-2-oxopentanoate. L-Leucine + 2-Oxoglutarate <=> 4-Methyl-2-oxopentanoate + L-Glutamate (R01090, EC 2.6.1.42). Catalysed by branched-chain amino acid aminotransferase: Tpet_0096.
* Enzyme N6-(dihydrolipoyl)lysine => Enzyme N6-(lipoyl)lysine. Enzyme N6-(dihydrolipoyl)lysine + NAD+ <=> Enzyme N6-(lipoyl)lysine + NADH + H+ (R07618, EC 1.8.1.4). Catalysed by dihydrolipoyl dehydrogenase: Tpet_0532.
* L-Valine <=> 3-Methyl-2-oxobutanoic acid. L-Valine + 2-Oxoglutarate <=> 3-Methyl-2-oxobutanoic acid + L-Glutamate (R01214, EC 2.6.1.42). Catalysed by branched-chain amino acid aminotransferase: Tpet_0096.
* L-Isoleucine <=> (S)-3-Methyl-2-oxopentanoic acid. L-Isoleucine + 2-Oxoglutarate <=> (S)-3-Methyl-2-oxopentanoic acid + L-Glutamate (R02199, EC 2.6.1.42). Catalysed by branched-chain amino acid aminotransferase: Tpet_0096.

The pathway described above: Valine, leucine and isoleucine degradation - Thermotoga petrophila RKU-1
KEGG pathway tpt00280
Class: Metabolism > Amino acid metabolism
